Phenylalanine metabolism in Mycobacterium avium subsp paratuberculosis JQ5
Subsystem of AGORA2 Mycobacterium avium subsp paratuberculosis JQ5, a genome-scale metabolic model of Mycobacterium avium subsp paratuberculosis JQ5, version 2.01. It holds 19 reactions and 22 genes.
Reactions are grouped by the subsystem they have in other AGORA2 strains.

- 3-hydroxycinnamic acid + H+ + NADH + O2 -> 2,3-dihydroxicinnamic acid + H2O + NAD+ in the cytoplasm. 3-hydroxycinnamate hydroxylase (EC 1.14.13.-), encoded by GYW_RS0104855.
- 2,3-dihydroxicinnamic acid + O2 -> H+ + 2-hydroxy-6-ketononatrienedioate in the cytoplasm. 2,3-dihydroxycinnamate 1,2-dioxygenase (EC 1.13.11.16), encoded by WP_003873043.1 or GYW_RS0104850.
- 3-(3-hydroxy-phenyl)propionate + H+ + NADH + O2 -> 3-(2,3-Dihydroxyphenyl)propanoate + H2O + NAD+ in the cytoplasm. 3-(3-hydroxy-phenyl)propionate hydroxylase (EC 1.14.13.-), encoded by GYW_RS0104855.
- 3-(2,3-Dihydroxyphenyl)propanoate + O2 -> H+ + 2-Hydroxy-6-oxonona-2,4-diene-1,9-dioate in the cytoplasm. 2,3-dihydroxypheylpropionate 1,2-dioxygenase (EC 1.13.11.16), encoded by GYW_RS0104850 or WP_003873043.1.
- D-Erythrose 4-phosphate + H2O + Phosphoenolpyruvate -> 2-Dehydro-3-deoxy-D-arabino-heptonate 7-phosphate + phosphate in the cytoplasm. 3-deoxy-D-arabino-heptulosonate 7-phosphate synthetase (EC 4.1.2.15), encoded by unknown gene and GYW_RS0100795 and unknown gene.
- 2-Dehydro-3-deoxy-D-arabino-heptonate 7-phosphate -> 3-Dehydroquinate + phosphate in the cytoplasm. 3-dehydroquinate synthase (EC 4.2.3.4), encoded by GYW_RS0102810 or WP_016705500.1.
- 3-Dehydroquinate -> 3-Dehydroshikimate + H2O in the cytoplasm. 3-dehydroquinate dehydratase, irreversible (EC 4.2.1.10), encoded by GYW_RS0102805 or WP_003872630.1.
- 3-Dehydroshikimate + H+ + NADPH <-> NADP+ + Shikimate in the cytoplasm. shikimate dehydrogenase (EC 1.1.1.25), no gene assigned.
- ATP + Shikimate -> ADP + H+ + Shikimate 5-phosphate in the cytoplasm. shikimate kinase (EC 2.7.1.71), encoded by GYW_RS0102815 or WP_029245249.1.
- Phosphoenolpyruvate + Shikimate 5-phosphate <-> 5-O-(1-Carboxyvinyl)-3-phosphoshikimate + phosphate in the cytoplasm. 3-phosphoshikimate 1-carboxyvinyltransferase (EC 2.5.1.19), no gene assigned.
- 5-O-(1-Carboxyvinyl)-3-phosphoshikimate -> chorismate + phosphate in the cytoplasm. chorismate synthase (EC 4.2.3.5), no gene assigned.
- chorismate -> Prephenate in the cytoplasm. chorismate mutase (EC 5.4.99.5), encoded by WP_029245513.1 or GYW_RS0122930.
- L-Arogenate + Oxaloacetate <-> L-aspartate + Prephenate in the cytoplasm. L-arogenate:2-oxoglutarate aminotransferase (EC 2.6.1.57), encoded by GYW_RS0102695.
- H+ + Prephenate -> CO2 + H2O + keto-phenylpyruvate in the cytoplasm. prephenate dehydratase (EC 4.2.1.51), no gene assigned.
- 2-Oxoglutarate + L-phenylalanine <-> L-glutamate + keto-phenylpyruvate in the cytoplasm. Phenylalanine Transaminase (EC 2.6.1.1, 2.6.1.42, 2.6.1.5, 2.6.1.57, 2.6.1.58, 2.6.1.9), encoded by (GYW_RS0102695 and (GYW_RS0121020 or WP_003876206.1)) or GYW_RS0107095.
- N-methyltyraminium + S-Adenosyl-L-methionine -> Hordenine + S-Adenosyl-L-homocysteine + H+ in the cytoplasm. HMR_6802 (EC 2.1.1.-), encoded by WP_031350157.1 or WP_009977502.1.
- H+ + Melilotate + NADH + O2 -> 3-(2,3-Dihydroxyphenyl)propanoate + H2O + NAD+ in the cytoplasm. Melilotate 3-monooxygenase (EC 1.14.13.4), encoded by GYW_RS0104855.
- H2O + 2-Oxopent-4-enoate -> 4-Hydroxy-2-oxopentanoate in the cytoplasm. 2-oxopent-4-enoate hydratase (EC 4.2.1.80), encoded by WP_003875689.1 or GYW_RS0118390.
- 4-Hydroxy-2-oxopentanoate -> Acetaldehyde + Pyruvate in the cytoplasm. 4-hydroxy-2-oxopentanoate aldolase (EC 4.1.3.39), encoded by WP_003875691.1 or GYW_RS0118400 or GYW_RS0118400 or WP_003875691.1.

Genes: GYW_RS0104855, WP_029245513.1, GYW_RS0122930, GYW_RS0100795, WP_003873043.1, GYW_RS0104850, GYW_RS0102810, WP_016705500.1, GYW_RS0102805, WP_003872630.1, WP_031350157.1, WP_009977502.1, WP_003875691.1, GYW_RS0118400, GYW_RS0102695, WP_003875689.1, GYW_RS0118390, GYW_RS0121020, WP_003876206.1, GYW_RS0107095, GYW_RS0102815, WP_029245249.1